B_ovatus (behzadk/ParaGEM): Alternate Carbon Metabolism
Organism: an organism or community that the file does not name
87 reactions and 91 genes.
The model file names no subsystems; reactions are grouped by the subsystem or pathway that their identifiers have in BiGG, VMH, KEGG or MetaCyc, so a group may be only a fragment of its pathway.

1. S-Propane-1,2-diol facilitated transport
   (S)-Propane-1,2-diol [extracellular space] ⇌ (S)-Propane-1,2-diol [cytosol]

2. Lacaldehyde reductase (S-propane-1,2-diol forming), EC 1.1.1.77
   H+ + L-Lactaldehyde + Nicotinamide adenine dinucleotide - reduced ⇌ (S)-Propane-1,2-diol + Nicotinamide adenine dinucleotide  (cytosol)
   Genes: EDO10330_1 or EDO10970_1

3. 2hh24dd hydratase
   H2O + 2-Hydroxyhepta-2-4-dienedioate → 2,4-Dihydroxyhept-2-enedioate  (cytosol)

4. 2,4-dihydroxyhept-2-ene-1,7-dioic acid aldolase, EC 4.1.2.52
   2,4-Dihydroxyhept-2-enedioate → Pyruvate + Succinic semialdehyde  (cytosol)

5. 5-dehydro-D-gluconate reductase, EC 1.1.1.69
   5-Dehydro-D-gluconate + H+ + Nicotinamide adenine dinucleotide phosphate - reduced ⇌ D-Gluconate + Nicotinamide adenine dinucleotide phosphate  (cytosol)
   Genes: EDO14143_1

6. Arabinose-5-phosphate isomerase, EC 5.3.1.13
   D-Ribulose 5-phosphate ⇌ D-Arabinose 5-phosphate  (cytosol)
   Genes: EDO13376_1

7. N-acetylmuramate 6-phosphate hydrolase, EC 4.2.1.126
   N-acetylmuramate 6-phosphate + H2O → N-Acetyl-D-glucosamine 6-phosphate + D-Lactate  (cytosol)
   Genes: EDO10819_1

8. N-acetylglucosamine-6-phosphate deacetylase, EC 3.5.1.25
   N-Acetyl-D-glucosamine 6-phosphate + H2O → Acetate + D-Glucosamine 6-phosphate  (cytosol)
   Genes: EDO10764_1 or EDO11878_1 or EDO11879_1

9. Glucosamine-6-phosphate deaminase, EC 3.5.99.6
   D-Glucosamine 6-phosphate + H2O → D-Fructose 6-phosphate + Ammonium  (cytosol)
   Genes: EDO09078_1 or EDO13917_1

10. D-fructose 6-phosphate phosphatase
   D-Fructose 6-phosphate + H2O → D-Fructose + Phosphate  (cytosol)
   Genes: EDO12466_1

11. Hexokinase (D-fructose:ATP), EC 2.7.1.4
   ATP + D-Fructose → ADP + D-Fructose 6-phosphate + H+  (cytosol)
   Genes: EDO10117_1 or EDO11063_1 or EDO13375_1

12. Mannose-6-phosphate isomerase, EC 5.3.1.8
   D-Mannose 6-phosphate ⇌ D-Fructose 6-phosphate  (cytosol)
   Genes: EDO09660_1 or EDO09663_1 or EDO10283_1 or EDO12579_1

13. Xylose isomerase, EC 5.3.1.5
   D-Glucose ⇌ D-Fructose  (cytosol)
   Genes: EDO12033_1

14. N-Acetylneuraminate lyase, EC 4.1.3.3
   N-Acetylneuraminate → N-Acetyl-D-mannosamine + Pyruvate  (cytosol)
   Genes: EDO09812_1

15. Alcohol dehydrogenase (methanol), EC 1.1.1.244
   Methanol + Nicotinamide adenine dinucleotide ⇌ Formaldehyde + H+ + Nicotinamide adenine dinucleotide - reduced  (cytosol)
   Genes: EDO14194_1

16. Alcohol dehydrogenase (glycerol), EC 1.1.1.72
   D-Glyceraldehyde + H+ + Nicotinamide adenine dinucleotide - reduced ⇌ Glycerol + Nicotinamide adenine dinucleotide  (cytosol)

17. Allantoate amidohydrolase, EC 3.5.3.9
   Allantoate + 2 H+ + 2 H2O → CO2 + 2 Ammonium + (-)-Ureidoglycolate  (cytosol)

18. Altronate hydrolase, EC 4.2.1.7
   D-Altronate → 2-Dehydro-3-deoxy-D-gluconate + H2O  (cytosol)
   Genes: EDO10386_1

19. 2-dehydro-3-deoxygluconokinase, EC 2.7.1.45
   2-Dehydro-3-deoxy-D-gluconate + ATP → 2-Dehydro-3-deoxy-D-gluconate 6-phosphate + ADP + H+  (cytosol)
   Genes: EDO10384_1 or EDO12137_1

20. L-fucose isomerase, EC 5.3.1.3
   D Arabinose ⇌ D-Ribulose  (cytosol)
   Genes: EDO10404_1 or EDO11614_1

21. L-arabinose isomerase, EC 5.3.1.4
   L-Arabinose ⇌ L-Ribulose  (cytosol)
   Genes: EDO12569_1

22. L-ribulokinase (L-ribulose), EC 2.7.1.16
   ATP + L-Ribulose → ADP + H+ + L-Ribulose 5-phosphate  (cytosol)
   Genes: EDO12568_1

23. L-ribulose-phosphate 4-epimerase, EC 5.1.3.4
   L-Ribulose 5-phosphate ⇌ D-Xylulose 5-phosphate  (cytosol)
   Genes: EDO12570_1

24. 3,5-cyclic-nucleotide phosphodiesterase
   H2O + Cyclic diguanosine monophosphate → H+ + 5-Phosphoguanylyl(3->5)guanosine  (cytosol)
   Genes: EDO09823_1 or EDO10637_1 or EDO12757_1

25. Deoxyribokinase, EC 2.7.1.15
   ATP + Deoxyribose → 2-Deoxy-D-ribose 5-phosphate + ADP + H+  (cytosol)
   Genes: EDO10752_1 or EDO12161_1

26. Deoxyribose-phosphate aldolase, EC 4.1.2.4
   2-Deoxy-D-ribose 5-phosphate → Acetaldehyde + Glyceraldehyde 3-phosphate  (cytosol)
   Genes: EDO12857_1

27. Tagatose-bisphosphate aldolase, EC 4.1.2.40
   D-Tagatose 1,6-biphosphate ⇌ Dihydroxyacetone phosphate + Glyceraldehyde 3-phosphate  (cytosol)

28. Alkaline phosphatase, EC 3.1.3.2
   Dihydroxyacetone phosphate + H2O → Dihydroxyacetone + Phosphate  (cytosol)
   Genes: EDO10889_1 or EDO11618_1

29. L-fuculose 1-phosphate aldolase, EC 4.1.2.17
   L-Fuculose 1-phosphate ⇌ Dihydroxyacetone phosphate + L-Lactaldehyde  (cytosol)
   Genes: EDO10405_1

30. Glycerol-3-phosphate dehydrogenase (NADP), EC 1.1.1.94
   Glycerol 3-phosphate + Nicotinamide adenine dinucleotide phosphate ⇌ Dihydroxyacetone phosphate + H+ + Nicotinamide adenine dinucleotide phosphate - reduced  (cytosol)
   Genes: EDO11330_1

31. Rhamnulose-1-phosphate aldolase, EC 4.1.2.19
   L-Rhamnulose 1-phosphate ⇌ Dihydroxyacetone phosphate + L-Lactaldehyde  (cytosol)
   Genes: EDO10969_1

32. Lactaldehyde dehydrogenase, EC 1.2.1.22
   H2O + L-Lactaldehyde + Nicotinamide adenine dinucleotide → 2 H+ + L-Lactate + Nicotinamide adenine dinucleotide - reduced  (cytosol)

33. D(-)-tartrate dehydratase, EC 4.2.1.81
   D-tartrate → H2O + Oxaloacetate  (cytosol)
   Genes: EDO11184_1

34. Fatty acid oxidation (Butanoyl-CoA )
   Butanoyl-CoA + Flavin adenine dinucleotide oxidized + H2O + Nicotinamide adenine dinucleotide → Acetoacetyl-CoA + Flavin adenine dinucleotide reduced + H+ + Nicotinamide adenine dinucleotide - reduced  (cytosol)

35. L-fucose isomerase, EC 5.3.1.3
   L-Fucose ⇌ L-fuculose  (cytosol)
   Genes: EDO10404_1

36. L-fuculokinase, EC 2.7.1.51
   ATP + L-fuculose → ADP + L-Fuculose 1-phosphate + H+  (cytosol)

37. Glycerol-3-phosphatase, EC 3.1.3.21
   Glycerol 3-phosphate + H2O → Glycerol + Phosphate  (cytosol)
   Genes: EDO12466_1

38. L-galactonate oxidoreductase, EC 1.1.1.
   L-Galactonate + Nicotinamide adenine dinucleotide → H+ + Nicotinamide adenine dinucleotide - reduced + D-Tagaturonate  (cytosol)
   Genes: EDO10783_1

39. Glucuronate isomerase (D-galacturonate), EC 5.3.1.12
   D-Galacturonate ⇌ D-Tagaturonate  (cytosol)
   Genes: EDO12055_1

40. Tagaturonate reductase, EC 1.1.1.58
   D-Altronate + Nicotinamide adenine dinucleotide ⇌ H+ + Nicotinamide adenine dinucleotide - reduced + D-Tagaturonate  (cytosol)
   Genes: EDO12057_1

41. A-galactosidase (melibiose), EC 3.2.1.22
   H2O + Melibiose → D-Galactose + D-Glucose  (cytosol)
   Genes: EDO11573_1 or EDO12201_1

42. Galactokinase, EC 2.7.1.6
   ATP + D-Galactose ⇌ ADP + Alpha-D-Galactose 1-phosphate + H+  (cytosol)
   Genes: EDO12576_1

43. Galactitol-1-phosphate dehydrogenase, EC 1.1.1.251, 1.1.1.
   Galactitol 1-phosphate + Nicotinamide adenine dinucleotide ⇌ H+ + Nicotinamide adenine dinucleotide - reduced + D-Tagatose 6-phosphate  (cytosol)
   Genes: EDO10783_1

44. Phosphofructokinase, EC 2.7.1.56
   ATP + D-Tagatose 6-phosphate → ADP + H+ + D-Tagatose 1,6-biphosphate  (cytosol)
   Genes: EDO12459_1 or EDO13597_1

45. Glucuronate isomerase (D-glucuronate), EC 5.3.1.12
   D-Glucuronate ⇌ D-Fructuronate  (cytosol)
   Genes: EDO12055_1

46. Mannonate oxidoreductase, EC 1.1.1.57
   D-Mannonate + Nicotinamide adenine dinucleotide ⇌ D-Fructuronate + H+ + Nicotinamide adenine dinucleotide - reduced  (cytosol)
   Genes: EDO11228_1

47. Hydroxypyruvate reductase (NADH), EC 1.1.1.81
   H+ + Hydroxypyruvate + Nicotinamide adenine dinucleotide - reduced → (R)-Glycerate + Nicotinamide adenine dinucleotide  (cytosol)
   Genes: EDO09939_1 or EDO10523_1 or EDO10582_1 or EDO13395_1

48. Ketoinositol reductase
   Myo-Inositol + Nicotinamide adenine dinucleotide phosphate ⇌ H+ + Nicotinamide adenine dinucleotide phosphate - reduced + 2-Inosose  (cytosol)
   Genes: EDO10759_1

49. B-galactosidase, EC 3.2.1.23
   H2O + Lactose → D-Galactose + D-Glucose  (cytosol)
   Genes: EDO09094_1 or EDO10748_1 or EDO11197_1 or EDO11483_1 or EDO13064_1 or EDO13876_1

50. B-galactosidase, EC 3.2.1.23
   H2O + Lactose → D-Galactose + D-Glucose  (periplasm)
   Genes: EDO10748_1 or EDO12220_1

51. Lyxose isomerase, EC 5.3.1.-
   L-Lyxose → L-Xylulose  (cytosol)
   Genes: EDO10967_1

52. L-xylulokinase, EC 2.7.1.53
   ATP + L-Xylulose → ADP + H+ + L-Xylulose 5-phosphate  (cytosol)

53. L-xylulose 5-phosphate 3-epimerase, EC 5.1.3.22
   L-Xylulose 5-phosphate → L-Ribulose 5-phosphate  (cytosol)
   Genes: EDO12570_1

54. D-mannonate hydrolyase, EC 4.2.1.8
   D-Mannonate → 2-Dehydro-3-deoxy-D-gluconate + H2O  (cytosol)
   Genes: EDO13505_1

55. 2-Oxobutanoate formate lyase, EC 2.3.1.54
   2-Oxobutanoate + Coenzyme A → Formate + Propanoyl-CoA  (cytosol)
   Genes: EDO09733_1 or (EDO09732_1 and EDO09733_1)

56. Pyruvate synthase
   2-Oxobutanoate + Coenzyme A + Ferredoxin (oxidized form 4:2) ⇌ CO2 + H+ + Propanoyl-CoA + Ferredoxin (reduced form 4:2)  (cytosol)
   Genes: EDO12534_1 and EDO12535_1 and EDO12537_1 and EDO12538_1

57. 3-methyl-2-oxobutanoate dehydrogenase (ferredoxin)
   3-Methyl-2-oxobutanoate + Coenzyme A + Ferredoxin (oxidized form 4:2) ⇌ CO2 + H+ + Isobutyryl-CoA + Ferredoxin (reduced form 4:2)  (cytosol)
   Genes: EDO12534_1 and EDO12535_1 and EDO12537_1 and EDO12538_1

58. 3-methyl-2-oxopentanoate dehydrogenase (ferredoxin)
   (S)-3-Methyl-2-oxopentanoate + Coenzyme A + Ferredoxin (oxidized form 4:2) ⇌ CO2 + H+ + 2-Methylbutanoyl-CoA + Ferredoxin (reduced form 4:2)  (cytosol)
   Genes: EDO12534_1 and EDO12535_1 and EDO12537_1 and EDO12538_1

59. Propanoyl-CoA: succinate CoA-transferase, EC 2.8.3.1
   Propanoyl-CoA + Succinate → Propionate (n-C3:0) + Succinyl-CoA  (cytosol)
   Genes: EDO11683_1

60. Propionate kinase, EC 2.7.2.15
   ADP + Propanoyl phosphate ⇌ ATP + Propionate (n-C3:0)  (cytosol)
   Genes: EDO10867_1

61. Methylmalonyl-CoA mutase
   Succinyl-CoA → (S)-Methylmalonyl-CoA  (cytosol)
   Genes: EDO11378_1

62. Methylmalonyl-CoA decarboxylase, EC 4.1.1.9
   H+ + (S)-Methylmalonyl-CoA → CO2 + Propanoyl-CoA  (cytosol)

63. Phosphate acetyltransferase, EC 2.3.1.8
   Phosphate + Propanoyl-CoA → Coenzyme A + Propanoyl phosphate  (cytosol)
   Genes: EDO10866_1

64. Methylmalonyl-CoA epimerase, EC 5.1.99.1
   (R)-Methylmalonyl-CoA ⇌ (S)-Methylmalonyl-CoA  (cytosol)
   Genes: EDO10049_1

65. Methylmalonyl-CoA mutase, EC 5.4.99.2
   Succinyl-CoA → (R)-Methylmalonyl-CoA  (cytosol)
   Genes: EDO11378_1 or (EDO11377_1 and EDO11378_1)

66. Phenylacetate-CoA ligase, EC 6.2.1.30
   ATP + Coenzyme A + Phenylacetic acid → AMP + Phenylacetyl-CoA + Diphosphate  (cytosol)
   Genes: EDO10266_1

67. Phosphoglucomutase, EC 5.4.2.5
   D-Glucose 1-phosphate ⇌ D-Glucose 6-phosphate  (cytosol)
   Genes: EDO11326_1 or EDO11900_1 or EDO12389_1

68. Phosphomannomutase, EC 5.4.2.8
   D-Mannose 1-phosphate ⇌ D-Mannose 6-phosphate  (cytosol)
   Genes: EDO09663_1 or EDO09912_1 or EDO13209_1

69. Mannose 6-phosphate phosphatase
   H2O + D-Mannose 6-phosphate → D-Mannose + Phosphate  (cytosol)
   Genes: EDO12466_1

70. Hexokinase (D-mannose:ATP), EC 2.7.1.7
   ATP + D-Mannose → ADP + H+ + D-Mannose 6-phosphate  (cytosol)
   Genes: EDO11063_1

71. L-rhamnose isomerase, EC 5.3.1.14
   L-Rhamnose ⇌ L-Rhamnulose  (cytosol)
   Genes: EDO10967_1

72. Rhamnulokinase, EC 2.7.1.5
   ATP + L-Rhamnulose → ADP + H+ + L-Rhamnulose 1-phosphate  (cytosol)
   Genes: EDO10406_1 or EDO10966_1

73. Sucrose hydrolyzing enzyme, EC 3.2.1.48
   H2O + Sucrose → D-Fructose + D-Glucose  (cytosol)

74. UDPglucose 4-epimerase, EC 5.1.3.2
   UDPglucose ⇌ UDPgalactose  (cytosol)
   Genes: EDO10242_1 or EDO11517_1 or EDO11748_1 or EDO11970_1

75. Xylose isomerase, EC 5.3.1.5
   D-Xylose ⇌ D-Xylulose  (cytosol)
   Genes: EDO12033_1

76. Xylulokinase, EC 2.7.1.17
   ATP + D-Xylulose → ADP + H+ + D-Xylulose 5-phosphate  (cytosol)
   Genes: EDO12032_1

77. Amylomaltase (maltotriose), EC 2.4.1.25
   Maltose + Maltotriose → D-Glucose + Maltotetraose  (cytosol)
   Genes: EDO11296_1

78. Amylomaltase (maltotetraose), EC 2.4.1.25
   Maltose + Maltotetraose → D-Glucose + Maltopentaose  (cytosol)
   Genes: EDO11296_1

79. Amylomaltase (maltopentaose), EC 2.4.1.25
   Maltose + Maltopentaose → D-Glucose + Maltohexaose  (cytosol)
   Genes: EDO11296_1

80. Amylomaltase (maltohexaose), EC 2.4.1.25
   Maltose + Maltohexaose → D-Glucose + Maltoheptaose  (cytosol)
   Genes: EDO11296_1

81. Maltodextrin glucosidase (maltoheptaose), EC 3.2.1.20
   H2O + Maltoheptaose → D-Glucose + Maltohexaose  (cytosol)
   Genes: EDO10887_1 or EDO11573_1

82. Maltodextrin glucosidase (maltohexaose), EC 3.2.1.20
   H2O + Maltohexaose → D-Glucose + Maltopentaose  (cytosol)
   Genes: EDO10887_1 or EDO11573_1

83. Maltodextrin glucosidase (maltopentaose), EC 3.2.1.74
   H2O + Maltopentaose → D-Glucose + Maltotetraose  (cytosol)
   Genes: EDO10887_1 or EDO11573_1

84. Maltodextrin glucosidase (maltotetraose)
   H2O + Maltotetraose → D-Glucose + Maltotriose  (cytosol)
   Genes: EDO10887_1 or EDO11573_1

85. Maltodextrin glucosidase (maltotriose), EC 3.2.1.20
   H2O + Maltotriose → D-Glucose + Maltose  (cytosol)
   Genes: EDO10887_1 or EDO11573_1

86. Ribose 5-phosphate phosphatase
   H2O + Alpha-D-Ribose 5-phosphate → Phosphate + D-Ribose  (cytosol)
   Genes: EDO12466_1

87. Ribokinase, EC 2.7.1.15
   ATP + D-Ribose → ADP + H+ + Alpha-D-Ribose 5-phosphate  (cytosol)
   Genes: EDO10752_1 or EDO12161_1